One subsystem of Path2Models BMID000000141222, a genome-scale metabolic model of Geobacillus sp. (strain Y412MC61): 2 reactions and 2 genes.
The model assigns no subsystems; reactions are grouped by the KEGG pathway of their KEGG reaction, so a group may be only a fragment of its pathway. Arrows are two-way because the pipeline did not curate directions.

- H(+) + beta-D-glucose 6-phosphate(2-) + ADP ⇌ ATP + D-glucopyranose in the intracellular. ATP:D-glucose 6-phosphotransferase (EC 2.7.1.1, 2.7.1.2), encoded by GYMC61_0195.
- 2 H(+) + flavin mononucleotide + NADPH ⇌ FMNH2 + NADP(+) in the intracellular. FMNH2:NADP+ oxidoreductase (EC 1.5.1.-, 1.5.1.29, 1.5.1.38, 1.5.1.39), encoded by MetaCyc_GI3L_3214_MONOMER.

Subsystem: Butirosin and neomycin biosynthesis